blankName (saracardoso/Metabolic_Models): Riboflavin metabolism
Organism: Homo sapiens
6 reactions and 13 genes.

reaction | equation | compartment | EC | gene rule | PMID
MAR06509 | FAD + H2O -> AMP + FMN + 2 H+ | cytosol | 3.6.1.9, 3.6.1.18 | ENPP3 or ENPP1 | 11579996, 11946484, 1315502, 5636362, 8881717, 9211338 Closed in the default model.
MAR06507 | FMN + H2O -> Pi + riboflavin | cytosol | 3.1.3.2 | ACP3 or ACP5 or ACP4 or ACP1 or PXYLP1 or ACP6 or ACP7 | 12623014, 14630025 Closed in the default model.
MAR06506 | ATP + riboflavin -> ADP + FMN + H+ | cytosol | 2.7.1.26 | RFK | 12623014, 14630025
MAR06508 | ATP + FMN + H+ -> FAD + PPi | cytosol | 2.7.7.2 | FLAD1 or LENEP | 16643857, 2157358, 6298797
MAR06510 | FAD + H+ + NADH -> FADH2 + NAD+ | cytosol | 1.5.1.38 | - | 10620517 Closed in the default model.
MAR06511 | FAD + H+ + NADPH -> FADH2 + NADP+ | cytosol | 1.5.1.30 | BLVRB | 10620517